Path2Models BMID000000140410: Methane metabolism
Organism: Persephonella marina (strain DSM 14350 / EX-H1)
30 reactions and 49 genes.
The model assigns no subsystems; reactions are grouped by the KEGG pathway of their KEGG reaction, so a group may be only a fragment of its pathway. Arrows are two-way because the pipeline did not curate directions.

- D-fructofuranose 1,6-bisphosphate(4-) <=> D-glyceraldehyde 3-phosphate + glycerone phosphate in the intracellular. D-fructose-1,6-bisphosphate D-glyceraldehyde-3-phosphate-lyase (glycerone-phosphate-forming) (EC 4.1.2.13), encoded by PERMA_1749 or MetaCyc_GIZP_265_MONOMER or MetaCyc_GIZP_1747_MONOMER.
- H(+) + D-fructofuranose 1,6-bisphosphate(4-) + ADP <=> ATP + beta-D-fructofuranose 6-phosphate(2-) in the intracellular. ATP:D-fructose-6-phosphate 1-phosphotransferase (EC 2.7.1.11), encoded by PERMA_1298 or PERMA_0268 or MetaCyc_GIZP_1297_MONOMER.
- H2O + D-fructofuranose 1,6-bisphosphate(4-) <=> beta-D-fructofuranose 6-phosphate(2-) + phosphate in the intracellular. D-Fructose-1,6-bisphosphate 1-phosphohydrolase (EC 3.1.3.11), encoded by PERMA_0268 or PERMA_1298 or MetaCyc_GIZP_267_MONOMER.
- methanophenazine + coenzyme M + Coenzyme B <=> CoM-S-S-CoB(4-) + dihydromethanophenazine in the intracellular. Coenzyme B:coenzyme M:methanophenazine oxidoreductase (EC 1.8.98.1), encoded by PERMA_0358.
- hydrogen peroxide + formaldehyde <=> methanol + dioxygen in the intracellular. Methanol:oxygen oxidereductase (EC 1.1.3.13), encoded by PERMA_0962.
- H(+) + NADH(2-) + formaldehyde <=> methanol + NAD(+) in the intracellular. methanol:NAD+ oxidoreductase (EC 1.1.1.244), encoded by PERMA_0962.
- 2 H(+) + 2 ferrocytochrome c + formaldehyde <=> methanol + 2 ferricytochrome c in the intracellular. methanol:ferricytochrome-c oxidoreductase (EC 1.1.2.7), encoded by PERMA_0962.
- H(+) + NADH(2-) + oxaloacetate <=> NAD(+) + (S)-malate in the intracellular. (S)-malate:NAD+ oxidoreductase (EC 1.1.1.299, 1.1.1.37, 1.1.1.38), encoded by PERMA_1130 or MetaCyc_GIZP_1129_MONOMER.
- CoA + ATP + (S)-malate <=> (S)-malyl-CoA + ADP + phosphate in the intracellular. (S)-Malate:CoA ligase (ADP-forming) (EC 6.2.1.9), encoded by MetaCyc_GIZP_1132_MONOMER.
- acetyl-CoA(4-) + glyoxylate <=> (S)-malyl-CoA in the intracellular. (3S)-3-carboxy-3-hydroxypropanoyl-CoA glyoxylate-lyase (acetyl-CoA-forming) (EC 4.1.3.24), no gene assigned.
- H(+) + NADH(2-) + 3-phospho-hydroxypyruvate <=> 3-phospho-D-glycerate + NAD(+) in the intracellular. 3-Phospho-D-glycerate:NAD+ 2-oxidoreductase (EC 1.1.1.95), encoded by PERMA_0333 or MetaCyc_GIZP_333_MONOMER.
- 3-phospho-D-glycerate <=> 2-phospho-D-glycerate in the intracellular. 2-Phospho-D-glycerate 2,3-phosphomutase (EC 5.4.2.1, 5.4.2.4), encoded by PERMA_0343 or PERMA_1047 or PERMA_1158 or MetaCyc_GIZP_343_MONOMER or MetaCyc_GIZP_1046_MONOMER or MetaCyc_GIZP_1159_MONOMER.
- H2O + phosphoenolpyruvate <=> 2-phospho-D-glycerate in the intracellular. 2-phospho-D-glycerate hydro-lyase (phosphoenolpyruvate-forming) (EC 4.2.1.11), encoded by PERMA_1636 or MetaCyc_GIZP_1635_MONOMER.
- H(+) + 2-phospho-D-glycerate + ADP <=> D-glycerate + ATP in the intracellular. ATP:(R)-glycerate 2-phosphotransferase (EC 2.7.1.165, 2.7.1.31), encoded by MetaCyc_GIZP_1578_MONOMER.
- H(+) + NADH(2-) + 3-hydroxypyruvate <=> D-glycerate + NAD(+) in the intracellular. D-Glycerate:NAD+ 2-oxidoreductase (EC 1.1.1.26, 1.1.1.29, 1.1.1.79, 1.1.1.81), encoded by PERMA_1233 or PERMA_1579 or MetaCyc_GIZP_1231_MONOMER.
- formate + NAD(+) <=> NADH(2-) + CO(2) in the intracellular. Formate:NAD+ oxidoreductase (EC 1.2.1.2), encoded by PERMA_0576 or MetaCyc_GIZP_574_MONOMER.
- H(+) + CO(2) + reduced ferredoxin + acetyl-CoA(4-) <=> CoA + oxidized ferredoxin + pyruvate in the intracellular. pyruvate:ferredoxin 2-oxidoreductase (CoA-acetylating) (EC 1.2.7.-, 1.2.7.1), encoded by PERMA_0528 or PERMA_0529 or PERMA_0530 or PERMA_0531 or PERMA_0560 or MetaCyc_GIZP_527_MONOMER or MetaCyc_GIZP_528_MONOMER or MetaCyc_GIZP_529_MONOMER or MetaCyc_GIZP_530_MONOMER.
- CO(2) + reduced ferredoxin <=> oxidized ferredoxin + H2O + carbon monoxide(1+) in the intracellular. carbon-monoxide,water:ferredoxin oxidoreductase (EC 1.2.7.4), encoded by PERMA_0106.
- H(+) + acetyl-CoA(4-) + 5,6,7,8-tetrahydromethanopterin(3-) <=> CoA + 5-methyl-5,6,7,8-tetrahydromethanopterin + carbon monoxide(1+) in the intracellular. carbon monoxide dehydrogenase/acetyl-CoA synthase (CODH/ACS) (EC 1.2.7.4, 1.2.99.2, 2.1.1.245, 2.3.1.-, 2.3.1.169), encoded by PERMA_0106.
- H2O + pyruvate + ATP <=> 2 H(+) + AMP + phosphoenolpyruvate + phosphate in the intracellular. ATP:pyruvate,water phosphotransferase (EC 2.7.9.2), encoded by PERMA_0568 or PERMA_0022 or MetaCyc_GIZP_567_MONOMER.
- formate + NADP(+) <=> CO(2) + NADPH in the intracellular. formate:NADP+ oxidoreductase (EC 1.2.1.2, 1.2.1.43), encoded by PERMA_0576.
- formaldehyde + glutathione <=> S-(hydroxymethyl)glutathione(1-) in the intracellular. S-(hydroxymethyl)glutathione synthase (EC 4.4.1.22), no gene assigned.
- H2O + O-phospho-L-serine <=> L-serine + phosphate in the intracellular. O-phospho-L-serine phosphohydrolase (EC 3.1.3.2, 3.1.3.26, 3.1.3.3, 3.1.3.8), no gene assigned.
- (6R)-5,10-methylenetetrahydrofolate + H2O + glycine <=> L-serine + (6S)-5,6,7,8-tetrahydrofolate in the intracellular. 5,10-Methylenetetrahydrofolate:glycine hydroxymethyltransferase (EC 2.1.2.1), encoded by PERMA_1104 or MetaCyc_GIZP_1103_MONOMER.
- H2O + glycine + 5,10-methylenetetrahydromethanopterin(3-) <=> L-serine + 5,6,7,8-tetrahydromethanopterin(3-) in the intracellular. 5,10-methylenetetrahydromethanopterin:glycine hydroxymethyltransferase (EC 2.1.2.-, 2.1.2.1), encoded by PERMA_1104.
- L-serine + glyoxylate <=> glycine + 3-hydroxypyruvate in the intracellular. L-Serine:glyoxylate aminotransferase (EC 2.6.1.45), encoded by PERMA_1104 or MetaCyc_GIZP_342_MONOMER.
- 2-oxoglutarate + O-phospho-L-serine <=> 3-phospho-hydroxypyruvate + L-glutamate in the intracellular. 3-Phosphoserine:2-oxoglutarate aminotransferase (EC 2.6.1.52), no gene assigned.
- acetyl phosphate(2-) + ADP <=> acetate + ATP in the intracellular. ATP:acetate phosphotransferase (EC 2.7.2.1, 2.7.2.15), encoded by MetaCyc_GIZP_1488_MONOMER.
- diphosphate(3-) + AMP + acetyl-CoA(4-) <=> CoA + acetate + ATP in the intracellular. Acetate:CoA ligase (AMP-forming) (EC 6.2.1.1), encoded by PERMA_0597 or PERMA_0836 or MetaCyc_GIZP_596_MONOMER or MetaCyc_GIZP_835_MONOMER.
- CoA + acetyl phosphate(2-) <=> acetyl-CoA(4-) + phosphate in the intracellular. acetyl-CoA:phosphate acetyltransferase (EC 2.3.1.8), no gene assigned.

Genes: PERMA_1749, MetaCyc_GIZP_265_MONOMER, MetaCyc_GIZP_1747_MONOMER, PERMA_1636, MetaCyc_GIZP_1635_MONOMER, PERMA_0343, PERMA_1047, PERMA_1158, MetaCyc_GIZP_343_MONOMER, MetaCyc_GIZP_1046_MONOMER, MetaCyc_GIZP_1159_MONOMER, PERMA_1298, PERMA_0268, MetaCyc_GIZP_1297_MONOMER, MetaCyc_GIZP_267_MONOMER, PERMA_0528, PERMA_0529, PERMA_0530, PERMA_0531, PERMA_0560, MetaCyc_GIZP_527_MONOMER, MetaCyc_GIZP_528_MONOMER, MetaCyc_GIZP_529_MONOMER, MetaCyc_GIZP_530_MONOMER, PERMA_0597, PERMA_0836, MetaCyc_GIZP_596_MONOMER, MetaCyc_GIZP_835_MONOMER, PERMA_1130, MetaCyc_GIZP_1129_MONOMER, PERMA_0333, MetaCyc_GIZP_333_MONOMER, PERMA_1233, PERMA_1579, MetaCyc_GIZP_1231_MONOMER, PERMA_1104, MetaCyc_GIZP_1103_MONOMER, PERMA_0568, PERMA_0022, MetaCyc_GIZP_567_MONOMER, PERMA_0576, MetaCyc_GIZP_574_MONOMER, PERMA_0106, PERMA_0358, PERMA_0962, MetaCyc_GIZP_342_MONOMER, MetaCyc_GIZP_1488_MONOMER, MetaCyc_GIZP_1578_MONOMER, MetaCyc_GIZP_1132_MONOMER